ecModel (SysBioChalmers/EnzymeConstrained_humanModels): Transport (part 74 of 100)
Organism: Homo sapiens
21240 reactions and 2308 genes.
The model file names no subsystems; reactions are grouped by the subsystem or pathway that their identifiers have in BiGG, VMH, KEGG or MetaCyc, so a group may be only a fragment of its pathway.

- 1.32749e-08 prot_O60733 [extracellular] + pmet_PCHOLN2254_HSPLA2 [cytosol] => H+ [cytosol] + R Total 2 Position [cytosol] + 1-Docosapentenoylglycerophosphocholine (Delta 4, 7, 10, 13, 16), Sn1-Lpc (22:5)-W6 [cytosol]. Formation of 1-Docosapentenoylglycerophosphocholine (Delta 4, 7, 10, 13, 16), Sn1-Lpc (22:5)-W6 by Phospholipase A2 (No6), encoded by PLA2G6.
- 1.32749e-08 prot_P14555 [extracellular] + pmet_PCHOLN2254_HSPLA2 [cytosol] => H+ [cytosol] + R Total 2 Position [cytosol] + 1-Docosapentenoylglycerophosphocholine (Delta 4, 7, 10, 13, 16), Sn1-Lpc (22:5)-W6 [cytosol]. Formation of 1-Docosapentenoylglycerophosphocholine (Delta 4, 7, 10, 13, 16), Sn1-Lpc (22:5)-W6 by Phospholipase A2 (No7), encoded by PLA2G2A.
- 1.32749e-08 prot_P0C869 [extracellular] + pmet_PCHOLN2254_HSPLA2 [cytosol] => H+ [cytosol] + R Total 2 Position [cytosol] + 1-Docosapentenoylglycerophosphocholine (Delta 4, 7, 10, 13, 16), Sn1-Lpc (22:5)-W6 [cytosol]. Formation of 1-Docosapentenoylglycerophosphocholine (Delta 4, 7, 10, 13, 16), Sn1-Lpc (22:5)-W6 by Phospholipase A2 (No8), encoded by PLA2G4B.
- 1.32749e-08 prot_Q9NZ20 [extracellular] + pmet_PCHOLN226_HSPLA2 [cytosol] => H+ [cytosol] + R Total 2 Position [cytosol] + 1-Docosahexenoylglycerophosphocholine (Delta 4, 7, 10, 13, 16, 19), Sn1-Lpc (22:6) [cytosol]. Formation of 1-Docosahexenoylglycerophosphocholine (Delta 4, 7, 10, 13, 16, 19), Sn1-Lpc (22:6) by Phospholipase A2 (No1), encoded by PLA2G3.
- 1.32749e-08 prot_P47712 [extracellular] + pmet_PCHOLN226_HSPLA2 [cytosol] => H+ [cytosol] + R Total 2 Position [cytosol] + 1-Docosahexenoylglycerophosphocholine (Delta 4, 7, 10, 13, 16, 19), Sn1-Lpc (22:6) [cytosol]. Formation of 1-Docosahexenoylglycerophosphocholine (Delta 4, 7, 10, 13, 16, 19), Sn1-Lpc (22:6) by Phospholipase A2 (No2), encoded by PLA2G4A.
- 1.32749e-08 prot_Q9BZM1 [extracellular] + pmet_PCHOLN226_HSPLA2 [cytosol] => H+ [cytosol] + R Total 2 Position [cytosol] + 1-Docosahexenoylglycerophosphocholine (Delta 4, 7, 10, 13, 16, 19), Sn1-Lpc (22:6) [cytosol]. Formation of 1-Docosahexenoylglycerophosphocholine (Delta 4, 7, 10, 13, 16, 19), Sn1-Lpc (22:6) by Phospholipase A2 (No3), encoded by PLA2G12A.
- 1.32749e-08 prot_P39877 [extracellular] + pmet_PCHOLN226_HSPLA2 [cytosol] => H+ [cytosol] + R Total 2 Position [cytosol] + 1-Docosahexenoylglycerophosphocholine (Delta 4, 7, 10, 13, 16, 19), Sn1-Lpc (22:6) [cytosol]. Formation of 1-Docosahexenoylglycerophosphocholine (Delta 4, 7, 10, 13, 16, 19), Sn1-Lpc (22:6) by Phospholipase A2 (No4), encoded by PLA2G5.
- 1.32749e-08 prot_Q9BZM2 [extracellular] + pmet_PCHOLN226_HSPLA2 [cytosol] => H+ [cytosol] + R Total 2 Position [cytosol] + 1-Docosahexenoylglycerophosphocholine (Delta 4, 7, 10, 13, 16, 19), Sn1-Lpc (22:6) [cytosol]. Formation of 1-Docosahexenoylglycerophosphocholine (Delta 4, 7, 10, 13, 16, 19), Sn1-Lpc (22:6) by Phospholipase A2 (No5), encoded by PLA2G2F.
- 1.32749e-08 prot_O60733 [extracellular] + pmet_PCHOLN226_HSPLA2 [cytosol] => H+ [cytosol] + R Total 2 Position [cytosol] + 1-Docosahexenoylglycerophosphocholine (Delta 4, 7, 10, 13, 16, 19), Sn1-Lpc (22:6) [cytosol]. Formation of 1-Docosahexenoylglycerophosphocholine (Delta 4, 7, 10, 13, 16, 19), Sn1-Lpc (22:6) by Phospholipase A2 (No6), encoded by PLA2G6.
- 1.32749e-08 prot_P14555 [extracellular] + pmet_PCHOLN226_HSPLA2 [cytosol] => H+ [cytosol] + R Total 2 Position [cytosol] + 1-Docosahexenoylglycerophosphocholine (Delta 4, 7, 10, 13, 16, 19), Sn1-Lpc (22:6) [cytosol]. Formation of 1-Docosahexenoylglycerophosphocholine (Delta 4, 7, 10, 13, 16, 19), Sn1-Lpc (22:6) by Phospholipase A2 (No7), encoded by PLA2G2A.
- 1.32749e-08 prot_P0C869 [extracellular] + pmet_PCHOLN226_HSPLA2 [cytosol] => H+ [cytosol] + R Total 2 Position [cytosol] + 1-Docosahexenoylglycerophosphocholine (Delta 4, 7, 10, 13, 16, 19), Sn1-Lpc (22:6) [cytosol]. Formation of 1-Docosahexenoylglycerophosphocholine (Delta 4, 7, 10, 13, 16, 19), Sn1-Lpc (22:6) by Phospholipase A2 (No8), encoded by PLA2G4B.
- 1.32749e-08 prot_Q9NZ20 [extracellular] + pmet_PEAR_HSPLA2 [cytosol] => H+ [cytosol] + R Total 2 Position [cytosol] + 1-Arachidonoyl-Sn-Glycero-3-Phosphoethanolamine [cytosol]. Formation of 1-Arachidonoyl-Sn-Glycero-3-Phosphoethanolamine by Phospholipase A2 (No1), encoded by PLA2G3.
- 1.32749e-08 prot_P47712 [extracellular] + pmet_PEAR_HSPLA2 [cytosol] => H+ [cytosol] + R Total 2 Position [cytosol] + 1-Arachidonoyl-Sn-Glycero-3-Phosphoethanolamine [cytosol]. Formation of 1-Arachidonoyl-Sn-Glycero-3-Phosphoethanolamine by Phospholipase A2 (No2), encoded by PLA2G4A.
- 1.32749e-08 prot_Q9BZM1 [extracellular] + pmet_PEAR_HSPLA2 [cytosol] => H+ [cytosol] + R Total 2 Position [cytosol] + 1-Arachidonoyl-Sn-Glycero-3-Phosphoethanolamine [cytosol]. Formation of 1-Arachidonoyl-Sn-Glycero-3-Phosphoethanolamine by Phospholipase A2 (No3), encoded by PLA2G12A.
- 1.32749e-08 prot_P39877 [extracellular] + pmet_PEAR_HSPLA2 [cytosol] => H+ [cytosol] + R Total 2 Position [cytosol] + 1-Arachidonoyl-Sn-Glycero-3-Phosphoethanolamine [cytosol]. Formation of 1-Arachidonoyl-Sn-Glycero-3-Phosphoethanolamine by Phospholipase A2 (No4), encoded by PLA2G5.
- 1.32749e-08 prot_Q9BZM2 [extracellular] + pmet_PEAR_HSPLA2 [cytosol] => H+ [cytosol] + R Total 2 Position [cytosol] + 1-Arachidonoyl-Sn-Glycero-3-Phosphoethanolamine [cytosol]. Formation of 1-Arachidonoyl-Sn-Glycero-3-Phosphoethanolamine by Phospholipase A2 (No5), encoded by PLA2G2F.
- 1.32749e-08 prot_O60733 [extracellular] + pmet_PEAR_HSPLA2 [cytosol] => H+ [cytosol] + R Total 2 Position [cytosol] + 1-Arachidonoyl-Sn-Glycero-3-Phosphoethanolamine [cytosol]. Formation of 1-Arachidonoyl-Sn-Glycero-3-Phosphoethanolamine by Phospholipase A2 (No6), encoded by PLA2G6.
- 1.32749e-08 prot_P14555 [extracellular] + pmet_PEAR_HSPLA2 [cytosol] => H+ [cytosol] + R Total 2 Position [cytosol] + 1-Arachidonoyl-Sn-Glycero-3-Phosphoethanolamine [cytosol]. Formation of 1-Arachidonoyl-Sn-Glycero-3-Phosphoethanolamine by Phospholipase A2 (No7), encoded by PLA2G2A.
- 1.32749e-08 prot_P0C869 [extracellular] + pmet_PEAR_HSPLA2 [cytosol] => H+ [cytosol] + R Total 2 Position [cytosol] + 1-Arachidonoyl-Sn-Glycero-3-Phosphoethanolamine [cytosol]. Formation of 1-Arachidonoyl-Sn-Glycero-3-Phosphoethanolamine by Phospholipase A2 (No8), encoded by PLA2G4B.
- 1.32749e-08 prot_Q9NZ20 [extracellular] + pmet_PE203_HSPLA2 [cytosol] => H+ [cytosol] + R Total 2 Position [cytosol] + 1-Eicosatrienoylglycerophosphoethanolamine (Delta 11, 14, 17), Lpe (20:3) [cytosol]. Formation of 1-Eicosatrienoylglycerophosphoethanolamine (Delta 11, 14, 17), Lpe (20:3) by Phospholipase A2 (No1), encoded by PLA2G3.
- 1.32749e-08 prot_P47712 [extracellular] + pmet_PE203_HSPLA2 [cytosol] => H+ [cytosol] + R Total 2 Position [cytosol] + 1-Eicosatrienoylglycerophosphoethanolamine (Delta 11, 14, 17), Lpe (20:3) [cytosol]. Formation of 1-Eicosatrienoylglycerophosphoethanolamine (Delta 11, 14, 17), Lpe (20:3) by Phospholipase A2 (No2), encoded by PLA2G4A.
- 1.32749e-08 prot_Q9BZM1 [extracellular] + pmet_PE203_HSPLA2 [cytosol] => H+ [cytosol] + R Total 2 Position [cytosol] + 1-Eicosatrienoylglycerophosphoethanolamine (Delta 11, 14, 17), Lpe (20:3) [cytosol]. Formation of 1-Eicosatrienoylglycerophosphoethanolamine (Delta 11, 14, 17), Lpe (20:3) by Phospholipase A2 (No3), encoded by PLA2G12A.
- 1.32749e-08 prot_P39877 [extracellular] + pmet_PE203_HSPLA2 [cytosol] => H+ [cytosol] + R Total 2 Position [cytosol] + 1-Eicosatrienoylglycerophosphoethanolamine (Delta 11, 14, 17), Lpe (20:3) [cytosol]. Formation of 1-Eicosatrienoylglycerophosphoethanolamine (Delta 11, 14, 17), Lpe (20:3) by Phospholipase A2 (No4), encoded by PLA2G5.
- 1.32749e-08 prot_Q9BZM2 [extracellular] + pmet_PE203_HSPLA2 [cytosol] => H+ [cytosol] + R Total 2 Position [cytosol] + 1-Eicosatrienoylglycerophosphoethanolamine (Delta 11, 14, 17), Lpe (20:3) [cytosol]. Formation of 1-Eicosatrienoylglycerophosphoethanolamine (Delta 11, 14, 17), Lpe (20:3) by Phospholipase A2 (No5), encoded by PLA2G2F.
- 1.32749e-08 prot_O60733 [extracellular] + pmet_PE203_HSPLA2 [cytosol] => H+ [cytosol] + R Total 2 Position [cytosol] + 1-Eicosatrienoylglycerophosphoethanolamine (Delta 11, 14, 17), Lpe (20:3) [cytosol]. Formation of 1-Eicosatrienoylglycerophosphoethanolamine (Delta 11, 14, 17), Lpe (20:3) by Phospholipase A2 (No6), encoded by PLA2G6.
- 1.32749e-08 prot_P14555 [extracellular] + pmet_PE203_HSPLA2 [cytosol] => H+ [cytosol] + R Total 2 Position [cytosol] + 1-Eicosatrienoylglycerophosphoethanolamine (Delta 11, 14, 17), Lpe (20:3) [cytosol]. Formation of 1-Eicosatrienoylglycerophosphoethanolamine (Delta 11, 14, 17), Lpe (20:3) by Phospholipase A2 (No7), encoded by PLA2G2A.
- 1.32749e-08 prot_P0C869 [extracellular] + pmet_PE203_HSPLA2 [cytosol] => H+ [cytosol] + R Total 2 Position [cytosol] + 1-Eicosatrienoylglycerophosphoethanolamine (Delta 11, 14, 17), Lpe (20:3) [cytosol]. Formation of 1-Eicosatrienoylglycerophosphoethanolamine (Delta 11, 14, 17), Lpe (20:3) by Phospholipase A2 (No8), encoded by PLA2G4B.
- 1.32749e-08 prot_Q9NZ20 [extracellular] + pmet_PE226_HSPLA2 [cytosol] => H+ [cytosol] + R Total 2 Position [cytosol] + 1-Docosahexenoylglyceroethanolamine (Delta 4, 7, 10, 13, 16, 19), Lpe (22:6) [cytosol]. Formation of 1-Docosahexenoylglyceroethanolamine (Delta 4, 7, 10, 13, 16, 19), Lpe (22:6) by Phospholipase A2 (No1), encoded by PLA2G3.
- 1.32749e-08 prot_P47712 [extracellular] + pmet_PE226_HSPLA2 [cytosol] => H+ [cytosol] + R Total 2 Position [cytosol] + 1-Docosahexenoylglyceroethanolamine (Delta 4, 7, 10, 13, 16, 19), Lpe (22:6) [cytosol]. Formation of 1-Docosahexenoylglyceroethanolamine (Delta 4, 7, 10, 13, 16, 19), Lpe (22:6) by Phospholipase A2 (No2), encoded by PLA2G4A.
- 1.32749e-08 prot_Q9BZM1 [extracellular] + pmet_PE226_HSPLA2 [cytosol] => H+ [cytosol] + R Total 2 Position [cytosol] + 1-Docosahexenoylglyceroethanolamine (Delta 4, 7, 10, 13, 16, 19), Lpe (22:6) [cytosol]. Formation of 1-Docosahexenoylglyceroethanolamine (Delta 4, 7, 10, 13, 16, 19), Lpe (22:6) by Phospholipase A2 (No3), encoded by PLA2G12A.
- 1.32749e-08 prot_P39877 [extracellular] + pmet_PE226_HSPLA2 [cytosol] => H+ [cytosol] + R Total 2 Position [cytosol] + 1-Docosahexenoylglyceroethanolamine (Delta 4, 7, 10, 13, 16, 19), Lpe (22:6) [cytosol]. Formation of 1-Docosahexenoylglyceroethanolamine (Delta 4, 7, 10, 13, 16, 19), Lpe (22:6) by Phospholipase A2 (No4), encoded by PLA2G5.
- 1.32749e-08 prot_Q9BZM2 [extracellular] + pmet_PE226_HSPLA2 [cytosol] => H+ [cytosol] + R Total 2 Position [cytosol] + 1-Docosahexenoylglyceroethanolamine (Delta 4, 7, 10, 13, 16, 19), Lpe (22:6) [cytosol]. Formation of 1-Docosahexenoylglyceroethanolamine (Delta 4, 7, 10, 13, 16, 19), Lpe (22:6) by Phospholipase A2 (No5), encoded by PLA2G2F.
- 1.32749e-08 prot_O60733 [extracellular] + pmet_PE226_HSPLA2 [cytosol] => H+ [cytosol] + R Total 2 Position [cytosol] + 1-Docosahexenoylglyceroethanolamine (Delta 4, 7, 10, 13, 16, 19), Lpe (22:6) [cytosol]. Formation of 1-Docosahexenoylglyceroethanolamine (Delta 4, 7, 10, 13, 16, 19), Lpe (22:6) by Phospholipase A2 (No6), encoded by PLA2G6.
- 1.32749e-08 prot_P14555 [extracellular] + pmet_PE226_HSPLA2 [cytosol] => H+ [cytosol] + R Total 2 Position [cytosol] + 1-Docosahexenoylglyceroethanolamine (Delta 4, 7, 10, 13, 16, 19), Lpe (22:6) [cytosol]. Formation of 1-Docosahexenoylglyceroethanolamine (Delta 4, 7, 10, 13, 16, 19), Lpe (22:6) by Phospholipase A2 (No7), encoded by PLA2G2A.
- 1.32749e-08 prot_P0C869 [extracellular] + pmet_PE226_HSPLA2 [cytosol] => H+ [cytosol] + R Total 2 Position [cytosol] + 1-Docosahexenoylglyceroethanolamine (Delta 4, 7, 10, 13, 16, 19), Lpe (22:6) [cytosol]. Formation of 1-Docosahexenoylglyceroethanolamine (Delta 4, 7, 10, 13, 16, 19), Lpe (22:6) by Phospholipase A2 (No8), encoded by PLA2G4B.
- 1.32749e-08 prot_Q9NZ20 [extracellular] + pmet_PE224_HSPLA2 [cytosol] => H+ [cytosol] + R Total 2 Position [cytosol] + 1-Docosatetraenoyglycerophosphoethanolamine (22:4, Delta 7, 10, 13, 16) [cytosol]. Formation of 1-Docosatetraenoyglycerophosphoethanolamine (22:4, Delta 7, 10, 13, 16) by Phospholipase A2 (No1), encoded by PLA2G3.
- 1.32749e-08 prot_P47712 [extracellular] + pmet_PE224_HSPLA2 [cytosol] => H+ [cytosol] + R Total 2 Position [cytosol] + 1-Docosatetraenoyglycerophosphoethanolamine (22:4, Delta 7, 10, 13, 16) [cytosol]. Formation of 1-Docosatetraenoyglycerophosphoethanolamine (22:4, Delta 7, 10, 13, 16) by Phospholipase A2 (No2), encoded by PLA2G4A.
- 1.32749e-08 prot_Q9BZM1 [extracellular] + pmet_PE224_HSPLA2 [cytosol] => H+ [cytosol] + R Total 2 Position [cytosol] + 1-Docosatetraenoyglycerophosphoethanolamine (22:4, Delta 7, 10, 13, 16) [cytosol]. Formation of 1-Docosatetraenoyglycerophosphoethanolamine (22:4, Delta 7, 10, 13, 16) by Phospholipase A2 (No3), encoded by PLA2G12A.
- 1.32749e-08 prot_P39877 [extracellular] + pmet_PE224_HSPLA2 [cytosol] => H+ [cytosol] + R Total 2 Position [cytosol] + 1-Docosatetraenoyglycerophosphoethanolamine (22:4, Delta 7, 10, 13, 16) [cytosol]. Formation of 1-Docosatetraenoyglycerophosphoethanolamine (22:4, Delta 7, 10, 13, 16) by Phospholipase A2 (No4), encoded by PLA2G5.
- 1.32749e-08 prot_Q9BZM2 [extracellular] + pmet_PE224_HSPLA2 [cytosol] => H+ [cytosol] + R Total 2 Position [cytosol] + 1-Docosatetraenoyglycerophosphoethanolamine (22:4, Delta 7, 10, 13, 16) [cytosol]. Formation of 1-Docosatetraenoyglycerophosphoethanolamine (22:4, Delta 7, 10, 13, 16) by Phospholipase A2 (No5), encoded by PLA2G2F.
- 1.32749e-08 prot_O60733 [extracellular] + pmet_PE224_HSPLA2 [cytosol] => H+ [cytosol] + R Total 2 Position [cytosol] + 1-Docosatetraenoyglycerophosphoethanolamine (22:4, Delta 7, 10, 13, 16) [cytosol]. Formation of 1-Docosatetraenoyglycerophosphoethanolamine (22:4, Delta 7, 10, 13, 16) by Phospholipase A2 (No6), encoded by PLA2G6.
- 1.32749e-08 prot_P14555 [extracellular] + pmet_PE224_HSPLA2 [cytosol] => H+ [cytosol] + R Total 2 Position [cytosol] + 1-Docosatetraenoyglycerophosphoethanolamine (22:4, Delta 7, 10, 13, 16) [cytosol]. Formation of 1-Docosatetraenoyglycerophosphoethanolamine (22:4, Delta 7, 10, 13, 16) by Phospholipase A2 (No7), encoded by PLA2G2A.
- 1.32749e-08 prot_P0C869 [extracellular] + pmet_PE224_HSPLA2 [cytosol] => H+ [cytosol] + R Total 2 Position [cytosol] + 1-Docosatetraenoyglycerophosphoethanolamine (22:4, Delta 7, 10, 13, 16) [cytosol]. Formation of 1-Docosatetraenoyglycerophosphoethanolamine (22:4, Delta 7, 10, 13, 16) by Phospholipase A2 (No8), encoded by PLA2G4B.
- 1.32749e-08 prot_Q9NZ20 [extracellular] + pmet_PEDH203_HSPLA2 [cytosol] => H+ [cytosol] + R Total 2 Position [cytosol] + 1-Dihomo-Linolenoylglycerophosphoethanolamine (20:3, Delta 8, 11, 14) [cytosol]. Formation of 1-Dihomo-Linolenoylglycerophosphoethanolamine (20:3, Delta 8, 11, 14) by Phospholipase A2 (No1), encoded by PLA2G3.
- 1.32749e-08 prot_P47712 [extracellular] + pmet_PEDH203_HSPLA2 [cytosol] => H+ [cytosol] + R Total 2 Position [cytosol] + 1-Dihomo-Linolenoylglycerophosphoethanolamine (20:3, Delta 8, 11, 14) [cytosol]. Formation of 1-Dihomo-Linolenoylglycerophosphoethanolamine (20:3, Delta 8, 11, 14) by Phospholipase A2 (No2), encoded by PLA2G4A.
- 1.32749e-08 prot_Q9BZM1 [extracellular] + pmet_PEDH203_HSPLA2 [cytosol] => H+ [cytosol] + R Total 2 Position [cytosol] + 1-Dihomo-Linolenoylglycerophosphoethanolamine (20:3, Delta 8, 11, 14) [cytosol]. Formation of 1-Dihomo-Linolenoylglycerophosphoethanolamine (20:3, Delta 8, 11, 14) by Phospholipase A2 (No3), encoded by PLA2G12A.
- 1.32749e-08 prot_P39877 [extracellular] + pmet_PEDH203_HSPLA2 [cytosol] => H+ [cytosol] + R Total 2 Position [cytosol] + 1-Dihomo-Linolenoylglycerophosphoethanolamine (20:3, Delta 8, 11, 14) [cytosol]. Formation of 1-Dihomo-Linolenoylglycerophosphoethanolamine (20:3, Delta 8, 11, 14) by Phospholipase A2 (No4), encoded by PLA2G5.
- 1.32749e-08 prot_Q9BZM2 [extracellular] + pmet_PEDH203_HSPLA2 [cytosol] => H+ [cytosol] + R Total 2 Position [cytosol] + 1-Dihomo-Linolenoylglycerophosphoethanolamine (20:3, Delta 8, 11, 14) [cytosol]. Formation of 1-Dihomo-Linolenoylglycerophosphoethanolamine (20:3, Delta 8, 11, 14) by Phospholipase A2 (No5), encoded by PLA2G2F.
- 1.32749e-08 prot_O60733 [extracellular] + pmet_PEDH203_HSPLA2 [cytosol] => H+ [cytosol] + R Total 2 Position [cytosol] + 1-Dihomo-Linolenoylglycerophosphoethanolamine (20:3, Delta 8, 11, 14) [cytosol]. Formation of 1-Dihomo-Linolenoylglycerophosphoethanolamine (20:3, Delta 8, 11, 14) by Phospholipase A2 (No6), encoded by PLA2G6.
- 1.32749e-08 prot_P14555 [extracellular] + pmet_PEDH203_HSPLA2 [cytosol] => H+ [cytosol] + R Total 2 Position [cytosol] + 1-Dihomo-Linolenoylglycerophosphoethanolamine (20:3, Delta 8, 11, 14) [cytosol]. Formation of 1-Dihomo-Linolenoylglycerophosphoethanolamine (20:3, Delta 8, 11, 14) by Phospholipase A2 (No7), encoded by PLA2G2A.
- 1.32749e-08 prot_P0C869 [extracellular] + pmet_PEDH203_HSPLA2 [cytosol] => H+ [cytosol] + R Total 2 Position [cytosol] + 1-Dihomo-Linolenoylglycerophosphoethanolamine (20:3, Delta 8, 11, 14) [cytosol]. Formation of 1-Dihomo-Linolenoylglycerophosphoethanolamine (20:3, Delta 8, 11, 14) by Phospholipase A2 (No8), encoded by PLA2G4B.
- 1.32749e-08 prot_Q9NZ20 [extracellular] + pmet_PEDH12_HSPLA2 [cytosol] => H+ [cytosol] + R Total 2 Position [cytosol] + 1-Didecanoylglycerophosphoethanolamine (C12:0 Pe) [cytosol]. Formation of 1-Didecanoylglycerophosphoethanolamine (C12:0 Pe) by Phospholipase A2 (No1), encoded by PLA2G3.
- 1.32749e-08 prot_P47712 [extracellular] + pmet_PEDH12_HSPLA2 [cytosol] => H+ [cytosol] + R Total 2 Position [cytosol] + 1-Didecanoylglycerophosphoethanolamine (C12:0 Pe) [cytosol]. Formation of 1-Didecanoylglycerophosphoethanolamine (C12:0 Pe) by Phospholipase A2 (No2), encoded by PLA2G4A.
- 1.32749e-08 prot_Q9BZM1 [extracellular] + pmet_PEDH12_HSPLA2 [cytosol] => H+ [cytosol] + R Total 2 Position [cytosol] + 1-Didecanoylglycerophosphoethanolamine (C12:0 Pe) [cytosol]. Formation of 1-Didecanoylglycerophosphoethanolamine (C12:0 Pe) by Phospholipase A2 (No3), encoded by PLA2G12A.
- 1.32749e-08 prot_P39877 [extracellular] + pmet_PEDH12_HSPLA2 [cytosol] => H+ [cytosol] + R Total 2 Position [cytosol] + 1-Didecanoylglycerophosphoethanolamine (C12:0 Pe) [cytosol]. Formation of 1-Didecanoylglycerophosphoethanolamine (C12:0 Pe) by Phospholipase A2 (No4), encoded by PLA2G5.
- 1.32749e-08 prot_Q9BZM2 [extracellular] + pmet_PEDH12_HSPLA2 [cytosol] => H+ [cytosol] + R Total 2 Position [cytosol] + 1-Didecanoylglycerophosphoethanolamine (C12:0 Pe) [cytosol]. Formation of 1-Didecanoylglycerophosphoethanolamine (C12:0 Pe) by Phospholipase A2 (No5), encoded by PLA2G2F.
- 1.32749e-08 prot_O60733 [extracellular] + pmet_PEDH12_HSPLA2 [cytosol] => H+ [cytosol] + R Total 2 Position [cytosol] + 1-Didecanoylglycerophosphoethanolamine (C12:0 Pe) [cytosol]. Formation of 1-Didecanoylglycerophosphoethanolamine (C12:0 Pe) by Phospholipase A2 (No6), encoded by PLA2G6.
- 1.32749e-08 prot_P14555 [extracellular] + pmet_PEDH12_HSPLA2 [cytosol] => H+ [cytosol] + R Total 2 Position [cytosol] + 1-Didecanoylglycerophosphoethanolamine (C12:0 Pe) [cytosol]. Formation of 1-Didecanoylglycerophosphoethanolamine (C12:0 Pe) by Phospholipase A2 (No7), encoded by PLA2G2A.
- 1.32749e-08 prot_P0C869 [extracellular] + pmet_PEDH12_HSPLA2 [cytosol] => H+ [cytosol] + R Total 2 Position [cytosol] + 1-Didecanoylglycerophosphoethanolamine (C12:0 Pe) [cytosol]. Formation of 1-Didecanoylglycerophosphoethanolamine (C12:0 Pe) by Phospholipase A2 (No8), encoded by PLA2G4B.
- 1.32749e-08 prot_Q9NZ20 [extracellular] + pmet_PEDH14_HSPLA2 [cytosol] => H+ [cytosol] + R Total 2 Position [cytosol] + 1-Myristoylglycerophosphoethanolamine (C14:0 Pe) [cytosol]. Formation of 1-Myristoylglycerophosphoethanolamine (C14:0 Pe) by Phospholipase A2 (No1), encoded by PLA2G3.
- 1.32749e-08 prot_P47712 [extracellular] + pmet_PEDH14_HSPLA2 [cytosol] => H+ [cytosol] + R Total 2 Position [cytosol] + 1-Myristoylglycerophosphoethanolamine (C14:0 Pe) [cytosol]. Formation of 1-Myristoylglycerophosphoethanolamine (C14:0 Pe) by Phospholipase A2 (No2), encoded by PLA2G4A.
- 1.32749e-08 prot_Q9BZM1 [extracellular] + pmet_PEDH14_HSPLA2 [cytosol] => H+ [cytosol] + R Total 2 Position [cytosol] + 1-Myristoylglycerophosphoethanolamine (C14:0 Pe) [cytosol]. Formation of 1-Myristoylglycerophosphoethanolamine (C14:0 Pe) by Phospholipase A2 (No3), encoded by PLA2G12A.
- 1.32749e-08 prot_P39877 [extracellular] + pmet_PEDH14_HSPLA2 [cytosol] => H+ [cytosol] + R Total 2 Position [cytosol] + 1-Myristoylglycerophosphoethanolamine (C14:0 Pe) [cytosol]. Formation of 1-Myristoylglycerophosphoethanolamine (C14:0 Pe) by Phospholipase A2 (No4), encoded by PLA2G5.
- 1.32749e-08 prot_Q9BZM2 [extracellular] + pmet_PEDH14_HSPLA2 [cytosol] => H+ [cytosol] + R Total 2 Position [cytosol] + 1-Myristoylglycerophosphoethanolamine (C14:0 Pe) [cytosol]. Formation of 1-Myristoylglycerophosphoethanolamine (C14:0 Pe) by Phospholipase A2 (No5), encoded by PLA2G2F.
- 1.32749e-08 prot_O60733 [extracellular] + pmet_PEDH14_HSPLA2 [cytosol] => H+ [cytosol] + R Total 2 Position [cytosol] + 1-Myristoylglycerophosphoethanolamine (C14:0 Pe) [cytosol]. Formation of 1-Myristoylglycerophosphoethanolamine (C14:0 Pe) by Phospholipase A2 (No6), encoded by PLA2G6.
- 1.32749e-08 prot_P14555 [extracellular] + pmet_PEDH14_HSPLA2 [cytosol] => H+ [cytosol] + R Total 2 Position [cytosol] + 1-Myristoylglycerophosphoethanolamine (C14:0 Pe) [cytosol]. Formation of 1-Myristoylglycerophosphoethanolamine (C14:0 Pe) by Phospholipase A2 (No7), encoded by PLA2G2A.
- 1.32749e-08 prot_P0C869 [extracellular] + pmet_PEDH14_HSPLA2 [cytosol] => H+ [cytosol] + R Total 2 Position [cytosol] + 1-Myristoylglycerophosphoethanolamine (C14:0 Pe) [cytosol]. Formation of 1-Myristoylglycerophosphoethanolamine (C14:0 Pe) by Phospholipase A2 (No8), encoded by PLA2G4B.
- 1.32749e-08 prot_Q9NZ20 [extracellular] + pmet_PEDH161_HSPLA2 [cytosol] => H+ [cytosol] + R Total 2 Position [cytosol] + 1-Hexadecenoylglycerophosphoethanolamine (C16:1 Pe, Delta 9) [cytosol]. Formation of 1-Hexadecenoylglycerophosphoethanolamine (C16:1 Pe, Delta 9) by Phospholipase A2 (No1), encoded by PLA2G3.
- 1.32749e-08 prot_P47712 [extracellular] + pmet_PEDH161_HSPLA2 [cytosol] => H+ [cytosol] + R Total 2 Position [cytosol] + 1-Hexadecenoylglycerophosphoethanolamine (C16:1 Pe, Delta 9) [cytosol]. Formation of 1-Hexadecenoylglycerophosphoethanolamine (C16:1 Pe, Delta 9) by Phospholipase A2 (No2), encoded by PLA2G4A.
- 1.32749e-08 prot_Q9BZM1 [extracellular] + pmet_PEDH161_HSPLA2 [cytosol] => H+ [cytosol] + R Total 2 Position [cytosol] + 1-Hexadecenoylglycerophosphoethanolamine (C16:1 Pe, Delta 9) [cytosol]. Formation of 1-Hexadecenoylglycerophosphoethanolamine (C16:1 Pe, Delta 9) by Phospholipase A2 (No3), encoded by PLA2G12A.
- 1.32749e-08 prot_P39877 [extracellular] + pmet_PEDH161_HSPLA2 [cytosol] => H+ [cytosol] + R Total 2 Position [cytosol] + 1-Hexadecenoylglycerophosphoethanolamine (C16:1 Pe, Delta 9) [cytosol]. Formation of 1-Hexadecenoylglycerophosphoethanolamine (C16:1 Pe, Delta 9) by Phospholipase A2 (No4), encoded by PLA2G5.
- 1.32749e-08 prot_Q9BZM2 [extracellular] + pmet_PEDH161_HSPLA2 [cytosol] => H+ [cytosol] + R Total 2 Position [cytosol] + 1-Hexadecenoylglycerophosphoethanolamine (C16:1 Pe, Delta 9) [cytosol]. Formation of 1-Hexadecenoylglycerophosphoethanolamine (C16:1 Pe, Delta 9) by Phospholipase A2 (No5), encoded by PLA2G2F.
- 1.32749e-08 prot_O60733 [extracellular] + pmet_PEDH161_HSPLA2 [cytosol] => H+ [cytosol] + R Total 2 Position [cytosol] + 1-Hexadecenoylglycerophosphoethanolamine (C16:1 Pe, Delta 9) [cytosol]. Formation of 1-Hexadecenoylglycerophosphoethanolamine (C16:1 Pe, Delta 9) by Phospholipase A2 (No6), encoded by PLA2G6.
- 1.32749e-08 prot_P14555 [extracellular] + pmet_PEDH161_HSPLA2 [cytosol] => H+ [cytosol] + R Total 2 Position [cytosol] + 1-Hexadecenoylglycerophosphoethanolamine (C16:1 Pe, Delta 9) [cytosol]. Formation of 1-Hexadecenoylglycerophosphoethanolamine (C16:1 Pe, Delta 9) by Phospholipase A2 (No7), encoded by PLA2G2A.
- 1.32749e-08 prot_P0C869 [extracellular] + pmet_PEDH161_HSPLA2 [cytosol] => H+ [cytosol] + R Total 2 Position [cytosol] + 1-Hexadecenoylglycerophosphoethanolamine (C16:1 Pe, Delta 9) [cytosol]. Formation of 1-Hexadecenoylglycerophosphoethanolamine (C16:1 Pe, Delta 9) by Phospholipase A2 (No8), encoded by PLA2G4B.
- 1.32749e-08 prot_Q9NZ20 [extracellular] + pmet_PEDH13_HSPLA2 [cytosol] => H+ [cytosol] + R Total 2 Position [cytosol] + 1-Tridecanoylglycerophosphoethanolamine (C13:0 Pe) [cytosol]. Formation of 1-Tridecanoylglycerophosphoethanolamine (C13:0 Pe) by Phospholipase A2 (No1), encoded by PLA2G3.
- 1.32749e-08 prot_P47712 [extracellular] + pmet_PEDH13_HSPLA2 [cytosol] => H+ [cytosol] + R Total 2 Position [cytosol] + 1-Tridecanoylglycerophosphoethanolamine (C13:0 Pe) [cytosol]. Formation of 1-Tridecanoylglycerophosphoethanolamine (C13:0 Pe) by Phospholipase A2 (No2), encoded by PLA2G4A.
- 1.32749e-08 prot_Q9BZM1 [extracellular] + pmet_PEDH13_HSPLA2 [cytosol] => H+ [cytosol] + R Total 2 Position [cytosol] + 1-Tridecanoylglycerophosphoethanolamine (C13:0 Pe) [cytosol]. Formation of 1-Tridecanoylglycerophosphoethanolamine (C13:0 Pe) by Phospholipase A2 (No3), encoded by PLA2G12A.
- 1.32749e-08 prot_P39877 [extracellular] + pmet_PEDH13_HSPLA2 [cytosol] => H+ [cytosol] + R Total 2 Position [cytosol] + 1-Tridecanoylglycerophosphoethanolamine (C13:0 Pe) [cytosol]. Formation of 1-Tridecanoylglycerophosphoethanolamine (C13:0 Pe) by Phospholipase A2 (No4), encoded by PLA2G5.
- 1.32749e-08 prot_Q9BZM2 [extracellular] + pmet_PEDH13_HSPLA2 [cytosol] => H+ [cytosol] + R Total 2 Position [cytosol] + 1-Tridecanoylglycerophosphoethanolamine (C13:0 Pe) [cytosol]. Formation of 1-Tridecanoylglycerophosphoethanolamine (C13:0 Pe) by Phospholipase A2 (No5), encoded by PLA2G2F.
- 1.32749e-08 prot_O60733 [extracellular] + pmet_PEDH13_HSPLA2 [cytosol] => H+ [cytosol] + R Total 2 Position [cytosol] + 1-Tridecanoylglycerophosphoethanolamine (C13:0 Pe) [cytosol]. Formation of 1-Tridecanoylglycerophosphoethanolamine (C13:0 Pe) by Phospholipase A2 (No6), encoded by PLA2G6.
- 1.32749e-08 prot_P14555 [extracellular] + pmet_PEDH13_HSPLA2 [cytosol] => H+ [cytosol] + R Total 2 Position [cytosol] + 1-Tridecanoylglycerophosphoethanolamine (C13:0 Pe) [cytosol]. Formation of 1-Tridecanoylglycerophosphoethanolamine (C13:0 Pe) by Phospholipase A2 (No7), encoded by PLA2G2A.
- 1.32749e-08 prot_P0C869 [extracellular] + pmet_PEDH13_HSPLA2 [cytosol] => H+ [cytosol] + R Total 2 Position [cytosol] + 1-Tridecanoylglycerophosphoethanolamine (C13:0 Pe) [cytosol]. Formation of 1-Tridecanoylglycerophosphoethanolamine (C13:0 Pe) by Phospholipase A2 (No8), encoded by PLA2G4B.
- 1.32749e-08 prot_Q9NZ20 [extracellular] + pmet_PEDH15_HSPLA2 [cytosol] => H+ [cytosol] + R Total 2 Position [cytosol] + 1-Pentadecanoylglycerophosphoethanolamine (C15:0 Pe) [cytosol]. Formation of 1-Pentadecanoylglycerophosphoethanolamine (C15:0 Pe) by Phospholipase A2 (No1), encoded by PLA2G3.
- 1.32749e-08 prot_P47712 [extracellular] + pmet_PEDH15_HSPLA2 [cytosol] => H+ [cytosol] + R Total 2 Position [cytosol] + 1-Pentadecanoylglycerophosphoethanolamine (C15:0 Pe) [cytosol]. Formation of 1-Pentadecanoylglycerophosphoethanolamine (C15:0 Pe) by Phospholipase A2 (No2), encoded by PLA2G4A.
- 1.32749e-08 prot_Q9BZM1 [extracellular] + pmet_PEDH15_HSPLA2 [cytosol] => H+ [cytosol] + R Total 2 Position [cytosol] + 1-Pentadecanoylglycerophosphoethanolamine (C15:0 Pe) [cytosol]. Formation of 1-Pentadecanoylglycerophosphoethanolamine (C15:0 Pe) by Phospholipase A2 (No3), encoded by PLA2G12A.
- 1.32749e-08 prot_P39877 [extracellular] + pmet_PEDH15_HSPLA2 [cytosol] => H+ [cytosol] + R Total 2 Position [cytosol] + 1-Pentadecanoylglycerophosphoethanolamine (C15:0 Pe) [cytosol]. Formation of 1-Pentadecanoylglycerophosphoethanolamine (C15:0 Pe) by Phospholipase A2 (No4), encoded by PLA2G5.
- 1.32749e-08 prot_Q9BZM2 [extracellular] + pmet_PEDH15_HSPLA2 [cytosol] => H+ [cytosol] + R Total 2 Position [cytosol] + 1-Pentadecanoylglycerophosphoethanolamine (C15:0 Pe) [cytosol]. Formation of 1-Pentadecanoylglycerophosphoethanolamine (C15:0 Pe) by Phospholipase A2 (No5), encoded by PLA2G2F.
- 1.32749e-08 prot_O60733 [extracellular] + pmet_PEDH15_HSPLA2 [cytosol] => H+ [cytosol] + R Total 2 Position [cytosol] + 1-Pentadecanoylglycerophosphoethanolamine (C15:0 Pe) [cytosol]. Formation of 1-Pentadecanoylglycerophosphoethanolamine (C15:0 Pe) by Phospholipase A2 (No6), encoded by PLA2G6.
- 1.32749e-08 prot_P14555 [extracellular] + pmet_PEDH15_HSPLA2 [cytosol] => H+ [cytosol] + R Total 2 Position [cytosol] + 1-Pentadecanoylglycerophosphoethanolamine (C15:0 Pe) [cytosol]. Formation of 1-Pentadecanoylglycerophosphoethanolamine (C15:0 Pe) by Phospholipase A2 (No7), encoded by PLA2G2A.
- 1.32749e-08 prot_P0C869 [extracellular] + pmet_PEDH15_HSPLA2 [cytosol] => H+ [cytosol] + R Total 2 Position [cytosol] + 1-Pentadecanoylglycerophosphoethanolamine (C15:0 Pe) [cytosol]. Formation of 1-Pentadecanoylglycerophosphoethanolamine (C15:0 Pe) by Phospholipase A2 (No8), encoded by PLA2G4B.
- 1.32749e-08 prot_Q9NZ20 [extracellular] + pmet_PEDH17_HSPLA2 [cytosol] => H+ [cytosol] + R Total 2 Position [cytosol] + 1-Heptadecanoylglycerophosphoethanolamine (C17:0 Pe) [cytosol]. Formation of 1-Heptadecanoylglycerophosphoethanolamine (C17:0 Pe) by Phospholipase A2 (No1), encoded by PLA2G3.
- 1.32749e-08 prot_P47712 [extracellular] + pmet_PEDH17_HSPLA2 [cytosol] => H+ [cytosol] + R Total 2 Position [cytosol] + 1-Heptadecanoylglycerophosphoethanolamine (C17:0 Pe) [cytosol]. Formation of 1-Heptadecanoylglycerophosphoethanolamine (C17:0 Pe) by Phospholipase A2 (No2), encoded by PLA2G4A.
- 1.32749e-08 prot_Q9BZM1 [extracellular] + pmet_PEDH17_HSPLA2 [cytosol] => H+ [cytosol] + R Total 2 Position [cytosol] + 1-Heptadecanoylglycerophosphoethanolamine (C17:0 Pe) [cytosol]. Formation of 1-Heptadecanoylglycerophosphoethanolamine (C17:0 Pe) by Phospholipase A2 (No3), encoded by PLA2G12A.
- 1.32749e-08 prot_P39877 [extracellular] + pmet_PEDH17_HSPLA2 [cytosol] => H+ [cytosol] + R Total 2 Position [cytosol] + 1-Heptadecanoylglycerophosphoethanolamine (C17:0 Pe) [cytosol]. Formation of 1-Heptadecanoylglycerophosphoethanolamine (C17:0 Pe) by Phospholipase A2 (No4), encoded by PLA2G5.
- 1.32749e-08 prot_Q9BZM2 [extracellular] + pmet_PEDH17_HSPLA2 [cytosol] => H+ [cytosol] + R Total 2 Position [cytosol] + 1-Heptadecanoylglycerophosphoethanolamine (C17:0 Pe) [cytosol]. Formation of 1-Heptadecanoylglycerophosphoethanolamine (C17:0 Pe) by Phospholipase A2 (No5), encoded by PLA2G2F.
- 1.32749e-08 prot_O60733 [extracellular] + pmet_PEDH17_HSPLA2 [cytosol] => H+ [cytosol] + R Total 2 Position [cytosol] + 1-Heptadecanoylglycerophosphoethanolamine (C17:0 Pe) [cytosol]. Formation of 1-Heptadecanoylglycerophosphoethanolamine (C17:0 Pe) by Phospholipase A2 (No6), encoded by PLA2G6.
- 1.32749e-08 prot_P14555 [extracellular] + pmet_PEDH17_HSPLA2 [cytosol] => H+ [cytosol] + R Total 2 Position [cytosol] + 1-Heptadecanoylglycerophosphoethanolamine (C17:0 Pe) [cytosol]. Formation of 1-Heptadecanoylglycerophosphoethanolamine (C17:0 Pe) by Phospholipase A2 (No7), encoded by PLA2G2A.
- 1.32749e-08 prot_P0C869 [extracellular] + pmet_PEDH17_HSPLA2 [cytosol] => H+ [cytosol] + R Total 2 Position [cytosol] + 1-Heptadecanoylglycerophosphoethanolamine (C17:0 Pe) [cytosol]. Formation of 1-Heptadecanoylglycerophosphoethanolamine (C17:0 Pe) by Phospholipase A2 (No8), encoded by PLA2G4B.
- 1.32749e-08 prot_Q9NZ20 [extracellular] + pmet_PCHOLN203_HSPLA2 [cytosol] => H+ [cytosol] + R Total 2 Position [cytosol] + 1-Dihomo-Linolenoylglycerophosphocholine (20:3, Delta 8, 11, 14), Lysopc A C20:3 [cytosol]. Formation of 1-Dihomo-Linolenoylglycerophosphocholine (20:3, Delta 8, 11, 14), Lysopc A C20:3 by Phospholipase A2 (No1), encoded by PLA2G3.
- 1.32749e-08 prot_P47712 [extracellular] + pmet_PCHOLN203_HSPLA2 [cytosol] => H+ [cytosol] + R Total 2 Position [cytosol] + 1-Dihomo-Linolenoylglycerophosphocholine (20:3, Delta 8, 11, 14), Lysopc A C20:3 [cytosol]. Formation of 1-Dihomo-Linolenoylglycerophosphocholine (20:3, Delta 8, 11, 14), Lysopc A C20:3 by Phospholipase A2 (No2), encoded by PLA2G4A.
- 1.32749e-08 prot_Q9BZM1 [extracellular] + pmet_PCHOLN203_HSPLA2 [cytosol] => H+ [cytosol] + R Total 2 Position [cytosol] + 1-Dihomo-Linolenoylglycerophosphocholine (20:3, Delta 8, 11, 14), Lysopc A C20:3 [cytosol]. Formation of 1-Dihomo-Linolenoylglycerophosphocholine (20:3, Delta 8, 11, 14), Lysopc A C20:3 by Phospholipase A2 (No3), encoded by PLA2G12A.
- 1.32749e-08 prot_P39877 [extracellular] + pmet_PCHOLN203_HSPLA2 [cytosol] => H+ [cytosol] + R Total 2 Position [cytosol] + 1-Dihomo-Linolenoylglycerophosphocholine (20:3, Delta 8, 11, 14), Lysopc A C20:3 [cytosol]. Formation of 1-Dihomo-Linolenoylglycerophosphocholine (20:3, Delta 8, 11, 14), Lysopc A C20:3 by Phospholipase A2 (No4), encoded by PLA2G5.
- 1.32749e-08 prot_Q9BZM2 [extracellular] + pmet_PCHOLN203_HSPLA2 [cytosol] => H+ [cytosol] + R Total 2 Position [cytosol] + 1-Dihomo-Linolenoylglycerophosphocholine (20:3, Delta 8, 11, 14), Lysopc A C20:3 [cytosol]. Formation of 1-Dihomo-Linolenoylglycerophosphocholine (20:3, Delta 8, 11, 14), Lysopc A C20:3 by Phospholipase A2 (No5), encoded by PLA2G2F.
- 1.32749e-08 prot_O60733 [extracellular] + pmet_PCHOLN203_HSPLA2 [cytosol] => H+ [cytosol] + R Total 2 Position [cytosol] + 1-Dihomo-Linolenoylglycerophosphocholine (20:3, Delta 8, 11, 14), Lysopc A C20:3 [cytosol]. Formation of 1-Dihomo-Linolenoylglycerophosphocholine (20:3, Delta 8, 11, 14), Lysopc A C20:3 by Phospholipase A2 (No6), encoded by PLA2G6.
- 1.32749e-08 prot_P14555 [extracellular] + pmet_PCHOLN203_HSPLA2 [cytosol] => H+ [cytosol] + R Total 2 Position [cytosol] + 1-Dihomo-Linolenoylglycerophosphocholine (20:3, Delta 8, 11, 14), Lysopc A C20:3 [cytosol]. Formation of 1-Dihomo-Linolenoylglycerophosphocholine (20:3, Delta 8, 11, 14), Lysopc A C20:3 by Phospholipase A2 (No7), encoded by PLA2G2A.
- 1.32749e-08 prot_P0C869 [extracellular] + pmet_PCHOLN203_HSPLA2 [cytosol] => H+ [cytosol] + R Total 2 Position [cytosol] + 1-Dihomo-Linolenoylglycerophosphocholine (20:3, Delta 8, 11, 14), Lysopc A C20:3 [cytosol]. Formation of 1-Dihomo-Linolenoylglycerophosphocholine (20:3, Delta 8, 11, 14), Lysopc A C20:3 by Phospholipase A2 (No8), encoded by PLA2G4B.
- 1.32749e-08 prot_Q9NZ20 [extracellular] + pmet_PAILAR_HSPLA2 [cytosol] => H+ [cytosol] + R Total 2 Position [cytosol] + 1-Arachidonoylglycerophosphoinositol [cytosol]. Formation of 1-Arachidonoylglycerophosphoinositol by Phospholipase A2 (No1), encoded by PLA2G3.
- 1.32749e-08 prot_P47712 [extracellular] + pmet_PAILAR_HSPLA2 [cytosol] => H+ [cytosol] + R Total 2 Position [cytosol] + 1-Arachidonoylglycerophosphoinositol [cytosol]. Formation of 1-Arachidonoylglycerophosphoinositol by Phospholipase A2 (No2), encoded by PLA2G4A.
- 1.32749e-08 prot_Q9BZM1 [extracellular] + pmet_PAILAR_HSPLA2 [cytosol] => H+ [cytosol] + R Total 2 Position [cytosol] + 1-Arachidonoylglycerophosphoinositol [cytosol]. Formation of 1-Arachidonoylglycerophosphoinositol by Phospholipase A2 (No3), encoded by PLA2G12A.
- 1.32749e-08 prot_P39877 [extracellular] + pmet_PAILAR_HSPLA2 [cytosol] => H+ [cytosol] + R Total 2 Position [cytosol] + 1-Arachidonoylglycerophosphoinositol [cytosol]. Formation of 1-Arachidonoylglycerophosphoinositol by Phospholipase A2 (No4), encoded by PLA2G5.
- 1.32749e-08 prot_Q9BZM2 [extracellular] + pmet_PAILAR_HSPLA2 [cytosol] => H+ [cytosol] + R Total 2 Position [cytosol] + 1-Arachidonoylglycerophosphoinositol [cytosol]. Formation of 1-Arachidonoylglycerophosphoinositol by Phospholipase A2 (No5), encoded by PLA2G2F.
- 1.32749e-08 prot_O60733 [extracellular] + pmet_PAILAR_HSPLA2 [cytosol] => H+ [cytosol] + R Total 2 Position [cytosol] + 1-Arachidonoylglycerophosphoinositol [cytosol]. Formation of 1-Arachidonoylglycerophosphoinositol by Phospholipase A2 (No6), encoded by PLA2G6.
- 1.32749e-08 prot_P14555 [extracellular] + pmet_PAILAR_HSPLA2 [cytosol] => H+ [cytosol] + R Total 2 Position [cytosol] + 1-Arachidonoylglycerophosphoinositol [cytosol]. Formation of 1-Arachidonoylglycerophosphoinositol by Phospholipase A2 (No7), encoded by PLA2G2A.
- 1.32749e-08 prot_P0C869 [extracellular] + pmet_PAILAR_HSPLA2 [cytosol] => H+ [cytosol] + R Total 2 Position [cytosol] + 1-Arachidonoylglycerophosphoinositol [cytosol]. Formation of 1-Arachidonoylglycerophosphoinositol by Phospholipase A2 (No8), encoded by PLA2G4B.
- 1.32749e-08 prot_Q9NZ20 [extracellular] + pmet_PCHOLN24_HSPLA2 [cytosol] => H+ [cytosol] + R Total 2 Position [cytosol] + 1-Lignocericylglycerophosphocholine (24:0), Lysopc A C24 [cytosol]. Formation of 1-Lignocericylglycerophosphocholine (24:0), Lysopc A C24 by Phospholipase A2 (No1), encoded by PLA2G3.
- 1.32749e-08 prot_P47712 [extracellular] + pmet_PCHOLN24_HSPLA2 [cytosol] => H+ [cytosol] + R Total 2 Position [cytosol] + 1-Lignocericylglycerophosphocholine (24:0), Lysopc A C24 [cytosol]. Formation of 1-Lignocericylglycerophosphocholine (24:0), Lysopc A C24 by Phospholipase A2 (No2), encoded by PLA2G4A.
- 1.32749e-08 prot_Q9BZM1 [extracellular] + pmet_PCHOLN24_HSPLA2 [cytosol] => H+ [cytosol] + R Total 2 Position [cytosol] + 1-Lignocericylglycerophosphocholine (24:0), Lysopc A C24 [cytosol]. Formation of 1-Lignocericylglycerophosphocholine (24:0), Lysopc A C24 by Phospholipase A2 (No3), encoded by PLA2G12A.
- 1.32749e-08 prot_P39877 [extracellular] + pmet_PCHOLN24_HSPLA2 [cytosol] => H+ [cytosol] + R Total 2 Position [cytosol] + 1-Lignocericylglycerophosphocholine (24:0), Lysopc A C24 [cytosol]. Formation of 1-Lignocericylglycerophosphocholine (24:0), Lysopc A C24 by Phospholipase A2 (No4), encoded by PLA2G5.
- 1.32749e-08 prot_Q9BZM2 [extracellular] + pmet_PCHOLN24_HSPLA2 [cytosol] => H+ [cytosol] + R Total 2 Position [cytosol] + 1-Lignocericylglycerophosphocholine (24:0), Lysopc A C24 [cytosol]. Formation of 1-Lignocericylglycerophosphocholine (24:0), Lysopc A C24 by Phospholipase A2 (No5), encoded by PLA2G2F.